Pasteurella_0 (cgj-tang/MAMBO_MCMC_run): Terpenoid backbone biosynthesis
Organism: an organism or community that the file does not name
11 reactions and 6 genes.
The model file names no subsystems; reactions are grouped by the subsystem or pathway that their identifiers have in BiGG, VMH, KEGG or MetaCyc, so a group may be only a fragment of its pathway.

1. isopentenyl-diphosphate:NAD(P)+ oxidoreductase (rxn04113_c0), EC 1.17.1.2
   NADPH + H+ + 1-Hydroxy-2-methyl-2-butenyl 4-diphosphate → H2O + NADP + Isopentenyldiphosphate  (cytosol_0)
   Genes: kb|g.2884.peg.1573

2. Geranyl-diphosphate:isopentenyl-diphosphate geranyltrans-transferase (rxn01466_c0), EC 2.5.1.10
   Isopentenyldiphosphate + Geranyldiphosphate → PPi + Farnesyldiphosphate  (cytosol_0)
   Genes: unknown gene and ((kb|g.2884.peg.907) or (kb|g.2884.peg.1830)) and unknown genes

3. Undecaprenyl diphosphate synthase (rxn09345_c0), EC 2.5.1.31
   8 Isopentenyldiphosphate + Farnesyldiphosphate → 8 PPi + Bactoprenyl diphosphate  (cytosol_0)
   Genes: unknown gene

4. Dimethylallyl-diphosphate:isopentenyl-diphosphate (rxn01213_c0), EC 2.5.1.1
   Isopentenyldiphosphate + DMAPP → PPi + Geranyldiphosphate  (cytosol_0)
   Genes: unknown gene and ((kb|g.2884.peg.907) or (kb|g.2884.peg.1830)) and unknown genes

5. dimethyallyl diphosphate:NADP+ oxidoreductase (rxn04996_c0), EC 1.17.1.2
   NADPH + H+ + 1-Hydroxy-2-methyl-2-butenyl 4-diphosphate → H2O + NADP + DMAPP  (cytosol_0)
   Genes: kb|g.2884.peg.1573

6. 1-Deoxy-D-xylulose-5-phosphate isomeroreductase (rxn03958_c0), EC 1.1.1.267
   NADP + 2-C-methyl-D-erythritol4-phosphate ⇌ NADPH + H+ + 1-deoxy-D-xylulose5-phosphate  (cytosol_0)
   Genes: kb|g.2884.peg.1040

7. 1-hydroxy-2-methyl-2-(E)-butenyl 4-diphosphate reductase (ipdp) (rxn08756_c0), EC 1.17.1.2
   NADH + H+ + 1-Hydroxy-2-methyl-2-butenyl 4-diphosphate → H2O + NAD + Isopentenyldiphosphate  (cytosol_0)
   Genes: kb|g.2884.peg.1573

8. 1-hydroxy-2-methyl-2-(E)-butenyl 4-diphosphate reductase (dmpp) (rxn08352_c0), EC 1.17.1.2
   NADH + H+ + 1-Hydroxy-2-methyl-2-butenyl 4-diphosphate → H2O + NAD + DMAPP  (cytosol_0)
   Genes: kb|g.2884.peg.1573

9. CTP: 2-C-Methyl-D-erythritol 4-phosphate cytidylyltransferase (rxn03907_c0), EC 2.7.7.60
   CTP + 2-C-methyl-D-erythritol4-phosphate ⇌ PPi + 4--cytidine5-diphospho-2-C-methyl-D-erythritol  (cytosol_0)
   Genes: kb|g.2884.peg.225

10. ATP: 4-(Cytidine 5'-diphospho)-2-C-methyl-D-erythritol (rxn03908_c0), EC 2.7.1.148
   ATP + 4--cytidine5-diphospho-2-C-methyl-D-erythritol → ADP + 2-phospho-4--cytidine5-diphospho-2-C-methyl-D-erythritol  (cytosol_0)
   Genes: unknown gene

11. 2-Phospho-4-(cytidine 5'-diphospho)-2-C-methyl-D-erythritol (rxn03910_c0), EC 4.6.1.12
   2-phospho-4--cytidine5-diphospho-2-C-methyl-D-erythritol ⇌ CMP + 2-C-methyl-D-erythritol2-4-cyclodiphosphate  (cytosol_0)
   Genes: kb|g.2884.peg.100

Genes: kb|g.2884.peg.100, kb|g.2884.peg.1573, kb|g.2884.peg.1040, kb|g.2884.peg.907, kb|g.2884.peg.1830, kb|g.2884.peg.225